Glutamate metabolism in Enterococcus faecium UAA714
Subsystem of AGORA2 Enterococcus faecium UAA714, a genome-scale metabolic model of Enterococcus faecium UAA714, version 2.01. It holds 5 reactions and 5 genes.

1. glutamate racemase, EC 5.1.1.3
   D-Glutamate <-> L-glutamate  (cytosol)
   Genes: 1157453.3.1316.peg
   MetaNetX MNXR31606

2. L-Alanine Transaminase, EC 2.6.1.2
   2-Oxoglutarate + L-alanine <-> L-glutamate + Pyruvate  (cytosol)
   Genes: 1157453.3.1199.peg
   Rhea 19456; KEGG R00258; MetaNetX MNXR95698

3. Glutamine Synthetase, EC 6.3.1.2
   ATP + L-glutamate + Ammonium -> ADP + L-glutamine + H+ + phosphate  (cytosol)
   Genes: 1157453.3.842_18.peg
   Rhea 16172; KEGG R00253; MetaNetX MNXR100024

4. Glutamate Decarboxylase, EC 4.1.1.15
   L-glutamate + H+ -> 4-Aminobutanoate + CO2  (cytosol)
   Genes: SIW_RS12895
   Rhea 17788; KEGG R00261; MetaNetX MNXR95942

5. glutamate dehydrogenase (NADP), EC 1.4.1.4
   L-glutamate + H2O + NADP+ <-> 2-Oxoglutarate + H+ + NADPH + Ammonium  (cytosol)
   Genes: 1157453.3.1851_8.peg
   MetaNetX MNXR82980

Genes: 1157453.3.1199.peg, 1157453.3.842_18.peg, SIW_RS12895, 1157453.3.1851_8.peg, 1157453.3.1316.peg